Pathway: Taurine and hypotaurine metabolism - Cutibacterium acnes KPA171202
KEGG pathway pac00430
Organism: Cutibacterium acnes KPA171202 (Prokaryotes > Bacteria > Actinomycetota > Cutibacterium)
Projected from a reference pathway through KEGG orthologs, so not all of it need apply to this organism.
Class: Metabolism > Metabolism of other amino acids

Reactions
* L-Glutamate => 2-Oxoglutarate. L-Glutamate + NAD+ + H2O <=> 2-Oxoglutarate + Ammonia + NADH + H+ (R00243, EC 1.4.1.2). Catalysed by glutamate dehydrogenase: PPA1329.
* L-Alanine <=> Pyruvate. L-Alanine + NAD+ + H2O <=> Pyruvate + Ammonia + NADH + H+ (R00396, EC 1.4.1.1). Catalysed by alanine dehydrogenase: PPA2268, PPA2274.
